Path2Models BMID000000141252: Thiamine metabolism
Organism: Clostridium novyi (strain NT)
13 reactions and 15 genes.
The model assigns no subsystems; reactions are grouped by the KEGG pathway of their KEGG reaction, so a group may be only a fragment of its pathway. Arrows are two-way because the pipeline did not curate directions.

1. ATP:thiamine-diphosphate phosphotransferase (MNXR55955_i), EC 2.7.4.15, 2.7.6.2
   Thiamin triphosphate + ADP ⇌ ATP + Thiamine diphosphate  (intracellular)
   Genes: NT01CX_RS06705 [NT01CX_2236]
   KEGG R00616

2. ATP:thiamine diphosphotransferase (MNXR59170_i), EC 2.7.6.2
   H(+) + AMP + Thiamine diphosphate ⇌ ATP + Thiamine  (intracellular)
   Genes: NT01CX_RS06705 [NT01CX_2236]
   KEGG R00619

3. Thiamin-triphosphate phosphohydrolase (MNXR55944_i), EC 3.6.1.28
   Thiamin triphosphate + H2O ⇌ H(+) + Thiamine diphosphate + phosphate  (intracellular)
   Genes: NT01CX_RS06705 [NT01CX_2236]
   KEGG R00618

4. ATP:thiamin-phosphate phosphotransferase (MNXR55959_i), EC 2.7.4.16
   ATP + thiamine(1+) monophosphate(2-) ⇌ ADP + Thiamine diphosphate  (intracellular)
   Genes: MetaCyc_GH98_1990_MONOMER
   KEGG R00617

5. L-cysteine:[ThiI] sulfurtransferase (MNXR48815_i), EC 2.8.1.7
   L-cysteine zwitterion + [Enzyme]-cysteine ⇌ L-alanine zwitterion + [Enzyme]-S-sulfanylcysteine  (intracellular)
   Genes: nifS [NT01CX_2283]
   KEGG R07460

6. ATP:4-methyl-5-(2-hydroxyethyl)-thiazole 2-phosphotransferase (MNXR2946_i), EC 2.7.1.50
   H(+) + ADP + 4-methyl-5-(2-phosphonatooxyethyl)thiazole(2-) ⇌ ATP + 5-(2-hydroxyethyl)-4-methylthiazole  (intracellular)
   Genes: thiM [NT01CX_0247] or MetaCyc_GH98_1814_MONOMER
   KEGG R04448

7. ATP:4-amino-2-methyl-5-phosphomethylpyrimidine phosphotransferase (MNXR55840_i), EC 2.7.4.7
   2-Methyl-4-amino-5-hydroxymethylpyrimidine diphosphate + ADP ⇌ ATP + 4-amino-2-methyl-5-phosphonatomethylpyrimidine(2-)  (intracellular)
   Genes: thiD [NT01CX_0246] or MetaCyc_GH98_1813_MONOMER
   KEGG R04509

8. ATP:4-amino-5-hydroxymethyl-2-methylpyrimidine 5-phosphotransferase (MNXR2985_i), EC 2.7.1.49
   H(+) + ADP + 4-amino-2-methyl-5-phosphonatomethylpyrimidine(2-) ⇌ ATP + 4-amino-5-hydroxymethyl-2-methylpyrimidine  (intracellular)
   Genes: thiD [NT01CX_0246] or MetaCyc_GH98_1813_MONOMER
   KEGG R03471

9. R03472 (MNXR15334_i)
   4-amino-5-hydroxymethyl-2-methylpyrimidine ⇌ 5-amino-1-(5-phosphonato-D-ribosyl)imidazol-3-ium  (intracellular)
   Genes: thiC [NT01CX_0092]
   KEGG R03472

10. 2-methyl-4-amino-5-hydroxymethylpyrimidine-diphosphate:4-methyl-5-(2-phosphoethyl)-thiazole 2-methyl-4-aminopyridine-5-methenyltransferase (MNXR55960_i), EC 2.5.1.3
   H(+) + 2-Methyl-4-amino-5-hydroxymethylpyrimidine diphosphate + 4-methyl-5-(2-phosphonatooxyethyl)thiazole(2-) ⇌ diphosphate(3-) + thiamine(1+) monophosphate(2-)  (intracellular)
   Genes: thiE [NT01CX_0248] or NT01CX_RS03155 [NT01CX_1504] or MetaCyc_GH98_636_MONOMER or MetaCyc_GH98_1815_MONOMER
   KEGG R03223

11. ATP:[ThiS] adenylyltransferase (MNXR17314_i), EC 2.7.7.73
   diphosphate(3-) + C15813 ⇌ C15810 + ATP  (intracellular)
   Genes: thiF [NT01CX_1503]
   KEGG R07459

12. 1-Deoxy-D-xylulose-5-phosphate pyruvate-lyase (carboxylating) (MNXR1819_i), EC 2.2.1.7
   H(+) + pyruvate + D-glyceraldehyde 3-phosphate ⇌ CO(2) + 1-deoxy-D-xylulose 5-phosphate(2-)  (intracellular)
   Genes: dxs [NT01CX_1983] or MetaCyc_GH98_1115_MONOMER
   KEGG R05636

13. 2-(2-carboxy-4-methylthiazol-5-yl)ethyl phosphate isomerase (MNXR19154_i), EC 5.3.99.10
   2-(2-carboxy-4-methylthiazol-5-yl)ethyl phosphate ⇌ (R,Z)- 2-(2-carboxy-4-methylthiazol-5(2H)-ylidene)ethyl phosphate  (intracellular)
   Genes: MetaCyc_GH98_636_MONOMER
   KEGG R09977

Genes: NT01CX_RS06705, nifS, thiF, thiC, thiM, MetaCyc_GH98_1814_MONOMER, thiD, MetaCyc_GH98_1813_MONOMER, thiE, NT01CX_RS03155, MetaCyc_GH98_636_MONOMER, MetaCyc_GH98_1815_MONOMER, dxs, MetaCyc_GH98_1115_MONOMER, MetaCyc_GH98_1990_MONOMER